AGORA2 Bifidobacterium animalis subsp lactis BLC1: Exchange/demand reaction
Organism: Bifidobacterium animalis subsp lactis BLC1
134 reactions and 107 genes.

- ATP + H2O -> ADP + H+ + phosphate in the cytosol. Demand for ATP, Cytosolic, no gene assigned.
- -> DNA replication in the cytosol. DNA replication, encoded by (BLC1_RS00030 or WP_004219027.1) and unknown gene and BLC1_RS05455 and (WP_004219309.1 or BLC1_RS01100) and unknown gene and BLC1_RS03135 and BLC1_RS00010 and BLC1_RS01110 and unknown genes and (WP_004218835.1 or BLC1_RS02910) and BLC1_RS01050 and BLC1_RS05420 and (BLC1_RS06085 or BLC1_RS06335) and BLC1_RS04675 and BLC1_RS00025 and unknown gene and BLC1_RS03440 and (WP_004219016.1 or BLC1_RS00005) and unknown gene and (BLC1_RS07405 or WP_004219091.1 or BLC1_RS02660) and unknown genes.
- -> Protein biosynthesis in the cytosol. Protein biosynthesis, encoded by unknown gene and BLC1_RS01505 and unknown gene and BLC1_RS01995 and BLC1_RS01865 and BLC1_RS07285 and BLC1_RS01870 and BLC1_RS01905 and BLC1_RS01970 and BLC1_RS02025 and BLC1_RS03305 and BLC1_RS07245 and BLC1_RS01930 and BLC1_RS01510 and BLC1_RS01550 and BLC1_RS03060 and BLC1_RS01175 and BLC1_RS04430 and BLC1_RS01980 and (BLC1_RS02605 or BLC1_RS02540) and BLC1_RS01950 and BLC1_RS02020 and BLC1_RS01920 and BLC1_RS01740 and unknown gene and BLC1_RS03600 and BLC1_RS01925 and BLC1_RS06410 and BLC1_RS01355 and BLC1_RS01990 and BLC1_RS03055 and unknown gene and BLC1_RS04645 and BLC1_RS07020 and BLC1_RS07410 and BLC1_RS01900 and BLC1_RS07400 and unknown gene and BLC1_RS03725 and BLC1_RS03820 and BLC1_RS01960 and BLC1_RS01955 and BLC1_RS00360 and BLC1_RS01985 and BLC1_RS02105 and BLC1_RS02000 and BLC1_RS01935 and (BLC1_RS03140 or WP_012619951.1) and BLC1_RS03300 and BLC1_RS03540 and BLC1_RS07290 and BLC1_RS01290 and BLC1_RS07395 and BLC1_RS01465 and BLC1_RS01810 and BLC1_RS01945 and BLC1_RS04670 and BLC1_RS02175 and BLC1_RS03535 and BLC1_RS07605 and BLC1_RS01965 and BLC1_RS01385 and (WP_012619734.1 or BLC1_RS02475) and BLC1_RS07295 and BLC1_RS01330 and BLC1_RS01745 and BLC1_RS01915 and BLC1_RS01605 and BLC1_RS05740 and BLC1_RS02035 and BLC1_RS04080 and BLC1_RS08035 and unknown gene and BLC1_RS01940 and BLC1_RS01975 and BLC1_RS05735 and BLC1_RS01910.
- -> RNA transcription in the cytosol. RNA transcription, encoded by (WP_004268379.1 or BLC1_RS01380) and BLC1_RS01315 and (BLC1_RS08030 or WP_004268877.1) and BLC1_RS02030 and unknown gene and BLC1_RS02055 and BLC1_RS06655 and BLC1_RS05460 and BLC1_RS06660 and unknown genes and BLC1_RS07980 and unknown gene.
Boundary reactions, cytosol, leaves the system: 4-Hydroxy-benzyl alcohol; 5-deoxyribose; glycolaldehyde; teichuronic acid (GlcA + GalNac, 45 repeating unit).
Boundary reactions, cytosol, both ways: 4,5-dihydroxy-2,3-pentanedione; Produced biomass; Peptidoglycan polymer (n-1 subunits).
Boundary reactions, extracellular space, both ways: 1,2-Diacyl-sn-glycerol (dioctadecanoyl, n-C18:0); 4-Aminobenzoate; 5-Methyltetrahydrofolate; chenodeoxycholate; lithocholate; taurolithocholate; L-cysteate(1-); Glycodeoxycholic Acid; Acetate; Acetaldehyde; L-alanyl-L-aspartate; L-alanyl-L-glutamine; L-alanyl-L-glutamate; L-alanylglycine; L-alanyl-L-histidine; L-alanyl-L-leucine; L-alanyl-L-threonine; L-arabinose; Arabinotriose; L-arginine; L-asparagine; Biotin; butanesulfonate; calcium(2+); Cadmium; L-cysteinylglycine; Cholate; Citrate; Chloride; Carbon dioxide; Co2+; Cu2+; deoxycholic acid; Dextrin; glycochenodeoxycholate; 1,4-Dihydroxy-2-naphthoate; ethanesulfonate; Ethanol; Fe2+; Fe3+; Folate; Formate; Fumarate; D-Galactose; D-Galactosamine; glycocholate; D-glucose; Glycine; Glycyl-L-asparagine; Glycyl-L-aspartate; Glycerol; Gly-Cys; Glycyl-L-glutamine; Glycyl-L-glutamate; Glycylleucine; Glycyl-L-methionine; Glycylphenylalanine; Glycylproline; Glycyl-L-tyrosine; proton; Water; hexanesulfonate; Hg2+; L-histidine; Hypoxanthine; L-isoleucine; Isethionic acid; potassium; L-lactate; Lactulose; Lactose; L-leucine; Maltose; Maltohexaose; maltotriose; mannotriose (beta-1,4); Melibiose; D-Methionine; L-methionine; L-methionyl-L-alanine; L-methionine-R-sulfoxide; L-Methionine Sulfoxide; magnesium; Mn2+; 3-(n-Morpholino)Propanesulfonic Acid; Menaquinone 7; methanesulfonate; Sodium; Nicotinate; Ammonium; O2; Ornithine; Lead; L-phenylalanine; Protoheme; hydrogenphosphate; (R)-Pantothenate; Pyridoxine; Raffinose; D-ribose; Riboflavin; L-serine; Siroheme; sulfate; Spermidine; Stachyose; Succinate; Sucrose; sulfoacetate; Taurine; taurocholate; taurochenodeoxycholate; Taurodeoxycholic acid; 5,6,7,8-Tetrahydrofolate; Thiamin; L-tryptophan; L-tyrosine; uracil; Urea; L-valine; Xanthine; aldehydo-D-xylose; Zinc.